# De Novo Triacylglycerol Biosynthesis TG(18:1(11Z)/18:3(9Z,12Z,15Z)/18:3(9Z,12Z,15Z)) (SMP0086211, PW087230)

Organism: Caenorhabditis elegans
Category: Metabolic

## Reactions
1. NADH + Dihydroxyacetone phosphate + Hydrogen Ion => NAD + Glycerol 3-phosphate; catalysed by Glycerol-3-phosphate dehydrogenase [NAD(+)], cytoplasmic (gpdh-2)
2. Glycerol 3-phosphate + cis-Vaccenoyl-CoA => Coenzyme A + LPA(18:1(11Z)/0:0); catalysed by Probable glycerol-3-phosphate acyltransferase, mitochondrial (acl-6)
3. Transport: LPA(18:1(11Z)/0:0) [Mitochondrial Outer Membrane] => LPA(18:1(11Z)/0:0) [Endoplasmic Reticulum Membrane]
4. alpha-Linolenoyl-CoA + LPA(18:1(11Z)/0:0) => Coenzyme A + PA(18:1(11Z)/18:3(9Z,12Z,15Z)); catalysed by Putative 1-acyl-sn-glycerol-3-phosphate acyltransferase acl-1 (acl-1)
5. Water + PA(18:1(11Z)/18:3(9Z,12Z,15Z)) => DG(18:1(11Z)/18:3(9Z,12Z,15Z)/0:0) + Phosphate; catalysed by LiPIN (Mammalian lipodystrophy associated) homolog (lpin-1)
6. DG(18:1(11Z)/18:3(9Z,12Z,15Z)/0:0) + alpha-Linolenoyl-CoA => Coenzyme A + TG(18:1(11Z)/18:3(9Z,12Z,15Z)/18:3(9Z,12Z,15Z)); catalysed by O-acyltransferase (mboa-2)

## Linked pathways
Glycolysis via Dihydroxyacetone phosphate

## Proteins
Probable glycerol-3-phosphate dehydrogenase 2 (gpdh-2, P34517); O-acyltransferase (mboa-2, Q9NCE1); LiPIN (Mammalian lipodystrophy associated) homolog (lpin-1, Q9XXT5); Putative 1-acyl-sn-glycerol-3-phosphate acyltransferase acl-1 (acl-1, Q93841); Probable glycerol-3-phosphate acyltransferase, mitochondrial (acl-6, Q22949)

## Metabolites
Coenzyme A; DG(18:1(11Z)/18:3(9Z,12Z,15Z)/0:0); Dihydroxyacetone phosphate; Glycerol 3-phosphate; Hydrogen Ion; LPA(18:1(11Z)/0:0); NAD; NADH; PA(18:1(11Z)/18:3(9Z,12Z,15Z)); Phosphate; TG(18:1(11Z)/18:3(9Z,12Z,15Z)/18:3(9Z,12Z,15Z)); Water; alpha-Linolenoyl-CoA; cis-Vaccenoyl-CoA

## Summary
A triglyceride (TG, triacylglycerol, TAG, or triacylglyceride) is an ester derived from glycerol and three fatty acids. Triglycerides are the main constituents of body fat in humans and other animals, as well as vegetable fat (Wikipedia). De novo biosynthesis of triglycerides is also known as the phosphatidic acid pathway. All membrane-localized enzymes are coloured dark green in the image. First, dihydroxyacetone phosphate (or glycerone phosphate) from glycolysis is used by the cytoplasmic enzyme glycerol-3-phosphate dehydrogenase [NAD(+)] to synthesize sn-glycerol 3-phosphate. Second, the mitochondrial outer membrane enzyme glycerol-3-phosphate acyltransferase esterifies an acyl-group to the sn-1 position of sn-glycerol 3-phosphate to form 1-acyl-sn-glycerol 3-phosphate (lysophosphatidic acid or LPA). The next three steps are localized to the endoplasmic reticulum membrane. The enzyme 1-acyl-sn-glycerol-3-phosphate acyltransferase converts LPA into phosphatidic acid (1,2-diacyl-sn-glycerol 3-phosphate) by esterifying an acyl-group to the sn-2 position of the glycerol backbone. Next, phosphatidate phosphatase catalyzes the conversion of phosphatidic acid into diacylglycerol. Last, the enzyme diacylglycerol O-acyltransferase synthesizes triacylglycerol from diacylglycerol and a fatty acyl-CoA.

## References
PMID 8944226, PMID 28978773, PMID 26121959